Cardiolipin Biosynthesis CL(i-15:0/18:2(9Z,11Z)/23:0/i-24:0) (SMP0324331, PW330019)

Organism: Mus musculus
Category: Metabolite Pathway / Metabolic
Propagated by homology from PW244170

Reactions among these elements:
1. Dihydroxyacetone phosphate + NADH => Glycerol 3-phosphate + NAD; catalysed by Glycerol-3-phosphate dehydrogenase [NAD(+)], cytoplasmic (Gpd1)
2. Isopentadecanoyl-CoA + Glycerol 3-phosphate => Coenzyme A + LysoPA(i-15:0/0:0); catalysed by Glycerol-3-phosphate acyltransferase

Proteins:
Glycerol-3-phosphate dehydrogenase [NAD(+)], cytoplasmic (Gpd1, P13707); Glycerol-3-phosphate dehydrogenase [NAD(+)], cytoplasmic (Gpd1, Q5DTS5); 1-Acyl-sn-glycerol-3-phosphate acyltransferase epsilon (Agpat5, Q9D1E8); 1-acyl-sn-glycerol-3-phosphate acyltransferase epsilon (Agpat5, Q8CGN6); Phosphatidate cytidylyltransferase 2 (Cds2, Q99L43); Phosphatidate cytidylyltransferase 2 (Cds2, Q6NSU1); CDP-diacylglycerol--glycerol-3-phosphate 3-phosphatidyltransferase, mitochondrial (Pgs1, Q8BHF7); CDP-diacylglycerol--glycerol-3-phosphate 3-phosphatidyltransferase, mitochondrial (Pgs1, Q8R4R7); Phosphatidylglycerophosphatase and protein-tyrosine phosphatase 1 (Ptpmt1, Q66GT5); Phosphatidylglycerophosphatase and protein-tyrosine phosphatase 1 (Ptpmt1, Q9D622); Glycerol-3-phosphate acyltransferase; Cardiolipin synthase

Genes in the diagram:
Gpam, Crls1

Metabolites:
(9Z,11Z)-Octadecadienoyl-CoA; CDP-DG(i-15:0/18:2(9Z,11Z)); Coenzyme A; Cytidine monophosphate; Cytidine triphosphate; Dihydroxyacetone phosphate; Glycerol 3-phosphate; Hydrogen Ion; Isopentadecanoyl-CoA; LysoPA(i-15:0/0:0); NAD; NADH; PG(16:0/16:0); Phosphate; Pyrophosphate; Water

Summary:
Cardiolipin (CL) is an important component of the inner mitochondrial membrane where it constitutes about 20% of the total lipid composition. It is essential for the optimal function of numerous enzymes that are involved in mitochondrial energy metabolism (Wikipedia). Cardiolipin biosynthesis occurs mainly in the mitochondria, but there also exists an alternative synthesis route for CDP-diacylglycerol that takes place in the endoplasmic reticulum. This second route may supplement this pathway. All membrane-localized enzymes are coloured dark green in the image. First, dihydroxyacetone phosphate (or glycerone phosphate) from glycolysis is used by the cytosolic enzyme glycerol-3-phosphate dehydrogenase [NAD(+)] to synthesize sn-glycerol 3-phosphate. Second, the mitochondrial outer membrane enzyme glycerol-3-phosphate acyltransferase esterifies an acyl-group to the sn-1 position of sn-glycerol 3-phosphate to form 1-acyl-sn-glycerol 3-phosphate (lysophosphatidic acid or LPA). Third, the enzyme 1-acyl-sn-glycerol-3-phosphate acyltransferase converts LPA into phosphatidic acid (PA or 1,2-diacyl-sn-glycerol 3-phosphate) by esterifying an acyl-group to the sn-2 position of the glycerol backbone. PA is then transferred to the inner mitochondrial membrane to continue cardiolipin synthesis. Fourth, magnesium-dependent phosphatidate cytidylyltransferase catalyzes the conversion of PA into CDP-diacylglycerol. Fifth, CDP-diacylglycerol--glycerol-3-phosphate 3-phosphatidyltransferase synthesizes phosphatidylglycerophosphate (PGP). Sixth, phosphatidylglycerophosphatase and protein-tyrosine phosphatase dephosphorylates PGP to form phosphatidylglycerol (PG). Last, cardiolipin synthase catalyzes the synthesis of cardiolipin by transferring a phosphatidyl group from a second CDP-diacylglycerol to PG. It requires a divalent metal cation cofactor.

References:
PMID 3027100, PMID 3755721, PMID 3015943, PMID 1721057, PMID 16682971, PMID 16141072